Lipopolysaccharide biosynthesis in Helicobacter pylori J166
Subsystem of 102611.3 (emmamglass/Bacterial_Pathogens_GENRE_Database), a genome-scale metabolic model of Helicobacter pylori J166. It holds 19 reactions and 18 genes.
The model file names no subsystems; reactions are grouped by the subsystem or pathway that their identifiers have in BiGG, VMH, KEGG or MetaCyc, so a group may be only a fragment of its pathway.
The model names genes by KEGG entries, such as hph:HPLT_04355. These are probably homologs, not this organism's own genes.

reaction | equation | compartment | EC | gene rule | PMID
rxn16613_c: D-Glycero-Alpha-D-Manno-Heptose 1,7-Bisphosphate 7-Phosphohydrolase | (5R)-5-[(1R)-1-hydroxy-2-(phosphonatooxy)ethyl]-1-O-phosphonato-alpha-D-lyxopyranose + H2O <=> 1-O-phosphonato-D-glycero-alpha-D-manno-heptopyranose + Phosphate | cytosol | 3.1.3.83 | hph:HPLT_04355 | -
rxn32365_c: 2-Dehydro-3-deoxy-D-octonate-8-phosphate | D-Arabinose5-phosphate + H2O + Phosphoenolpyruvate => 3-Deoxy-D-manno-octulosonate8-phosphate + Phosphate | cytosol | 2.5.1.55, 4.1.2.16 | hpyi:K750_00160 | -
rxn32076_c: 3-Deoxy-Manno-Octulosonate-8-Phosphatase | H2O + 3-Deoxy-D-manno-octulosonate8-phosphate => KDO + Phosphate | cytosol | 3.1.3.45 | hpl:HPB8_1647 | -
rxn02405_c: CTP:3-deoxy-D-manno-octulosonate cytidylyltransferase | CTP + KDO => CMP-KDO + PPi + H+ | cytosol | 2.7.7.38 | heg:HPGAM_01310 | -
rxn03439_c: Cmp-3-Deoxy-D-Manno-Oct-2-Ulosonate:(Kdo)-Lipid Iva 3-Deoxy-D-Manno-Oct-2-Ulosonate Transferase | CMP-KDO + KDO-lipid IV(A) <=> kdo2-lipid iva + CMP + H+ | cytosol | 2.4.99.13 | hor:Hore_18890 or aace:A0U92_05830 or hph:HPLT_04875 | -
rxn20026_c: LAUROYLACYLTRAN-RXN | kdo2-lipid iva + Dodecanoyl-ACP <=> Lauroyl-KDO2-lipid IV(A) + ACP | cytosol | 2.3.1.-, 2.3.1.241 | hpl:HPB8_1282 | -
rxn06729_c: (R)-3-Hydroxytetradecanoly-[Acyl-Carrier-Protein]:Udp-N-Acetyl-Glucosamine 3-O-(3-Hydroxytetradecanoyl)Transferase | HMA + UDP-N-acetylglucosamine + H+ <=> UDP-3-O-(beta-hydroxymyristoyl)-N-acetylglucosamine + ACP | cytosol | 2.3.1.129 | hpl:HPB8_1543 | -
rxn31098_c: LpxC deacetylase | H2O + UDP-3-O-(beta-hydroxymyristoyl)-N-acetylglucosamine <=> Acetate + UDP-3-O-(beta-hydroxymyristoyl)-D-glucosamine | cytosol | 3.5.1.108 | hpyi:K750_03545 | -
rxn06723_c: (3R)-3-Hydroxymyristoyl-[Acyl-Carrier Protein]:Udp-3-O-[(3R)-3-Hydroxymyristoyl]-Alpha-D-Glucosamine N-Acetyltransferase | UDP-2,3-bis(3-hydroxytetradecanoyl)glucosamine + ACP <=> UDP-3-O-(beta-hydroxymyristoyl)-D-glucosamine + HMA | cytosol | 2.3.1.191 | hpn:HPIN_06160 | -
rxn03182_c: Cmp-3-Deoxy-D-Manno-Oct-2-Ulosonate:Lipid Iva 3-Deoxy-D-Manno-Oct-2-Ulosonate Transferase | Lipid IV(A) + CMP-KDO <=> KDO-lipid IV(A) + CMP + H+ | cytosol | 2.4.99.12 | hor:Hore_18890 or aace:A0U92_05830 or hph:HPLT_04875 | -
rxn13947_c: sedoheptulose 7-phosphate isomerase | Sedoheptulose7-phosphate <=> D-Glycero-D-manno-heptose7-phosphate | cytosol | 5.3.1.28 | hpl:HPB8_1066 | -
rxn13941_c: D-glycero-D-manno-heptose 7-phosphate kinase | D-Glycero-D-manno-heptose7-phosphate + ATP <=> ADP + H+ + D-Glycero-D-manno-heptose1-7-bisphosphate | cytosol | 2.7.1.167 | hpl:HPB8_1067 | -
rxn03919_c: D-Glycero-Beta-D-Manno-Heptose 1,7-Bisphosphate 7-Phosphohydrolase | D-Glycero-D-manno-heptose1-7-bisphosphate + H2O <=> D-Glycero-D-manno-heptose1-phosphate + Phosphate | cytosol | 3.1.3.82 | hph:HPLT_04355 | -
rxn13940_c: D-glycero-D-manno-hepose 1-phosphate adenyltransferase | ATP + D-Glycero-D-manno-heptose1-phosphate => ADP-D-glycero-D-manno-heptose + PPi | cytosol | 2.7.7.70 | hpl:HPB8_1067 | -
rxn03511_c: ADP-D-glycero-D-manno-heptose 6-epimerase | ADP-D-glycero-D-manno-heptose <=> ADP-L-glycero-D-manno-heptose | cytosol | 5.1.3.20 | hpl:HPB8_1068 | -
rxn16611_c: D-glycero-alpha-D-manno-heptose 7-phosphate aldose-ketose-isomerase | Sedoheptulose7-phosphate <=> (5R)-5-[(1R)-1-hydroxy-2-(phosphonatooxy)ethyl]-alpha-D-lyxopyranose | cytosol | 5.3.1.28 | hpl:HPB8_1066 | -
rxn20046_c: Udp-2,3-Diacylglucosamine Pyrophosphatase | H2O + UDP-2,3-bis(3-hydroxytetradecanoyl)glucosamine => 2 H+ + UMP + Lipid X | cytosol | 3.6.1.54 | hpl:HPB8_445 | -
rxn03159_c: Udp-2,3-Bis(3-Hydroxytetradecanoyl)Glucosamine:2,3-Bis-(3-Hydroxytetradecanoyl)-Alpha-D-Glucosaminyl-1-Phosphate 2,3-Bis(3-Hydroxytetradecanoyl)-Glucosaminyltransferase | UDP-2,3-bis(3-hydroxytetradecanoyl)glucosamine + Lipid X <=> Lipid A disaccharide + UDP | cytosol | 2.4.1.182 | hpl:HPB8_1076 or bacc:BRDCF_p905 | -
rxn27286_c: Lipid-A 4'-Kinase | ATP + Lipid A disaccharide <=> ADP + H+ + Lipid IV(A) | cytosol | 2.7.1.130 | hpyo:HPOK113_0336 | -